One subsystem of Path2Models BMID000000142149, a genome-scale metabolic model of Helicobacter pylori Aklavik117: 9 reactions and 5 genes.
The model assigns no subsystems; reactions are grouped by the KEGG pathway of their KEGG reaction, so a group may be only a fragment of its pathway. Arrows are two-way because the pipeline did not curate directions.

- H(+) + (6R)-5,10-methylenetetrahydrofolate + dUMP + NADPH <=> dTMP + NADP(+) + (6S)-5,6,7,8-tetrahydrofolate in the intracellular. 5,10-methylenetetrahydrofolate,NADPH:dUMP C-methyltransferase (EC 2.1.1.148), encoded by HPAKL117_07360.
- (6R)-5,10-methylenetetrahydrofolate + NADP(+) <=> (6R)-5,10-methenyltetrahydrofolate + NADPH in the intracellular. 5,10-methylenetetrahydrofolate:NADP+ oxidoreductase (EC 1.5.1.5), encoded by HPAKL117_02725.
- H2O + (6R)-5,10-methenyltetrahydrofolate <=> H(+) + 10-formyltetrahydrofolate(2-) in the intracellular. 5,10-Methenyltetrahydrofolate 5-hydrolase (decyclizing) (EC 3.5.4.9, 6.3.4.3), encoded by HPAKL117_02725.
- H2O + 10-formyltetrahydrofolate(2-) <=> H(+) + formate + (6S)-5,6,7,8-tetrahydrofolate in the intracellular. 10-Formyltetrahydrofolate amidohydrolase (EC 3.5.1.10), encoded by HPAKL117_06855.
- (6R)-5,10-methylenetetrahydrofolate + H2O + glycine <=> L-serine + (6S)-5,6,7,8-tetrahydrofolate in the intracellular. 5,10-Methylenetetrahydrofolate:glycine hydroxymethyltransferase (EC 2.1.2.1), encoded by HPAKL117_00915.
- (6S)-5,6,7,8-tetrahydrofolate + N-formylmethionyl-tRNA(fMet) <=> 10-formyltetrahydrofolate(2-) + Met-tRNA(Met) in the intracellular. 10-Formyltetrahydrofolate:L-methionyl-tRNA N-formyltransferase (EC 2.1.2.9), encoded by HPAKL117_05370.
- D-alanine zwitterion + (6R)-5,10-methylenetetrahydrofolate + H2O <=> 2-methylserine zwitterion + (6S)-5,6,7,8-tetrahydrofolate in the intracellular. 5,10-Methylenetetrahydrofolate:D-alanine 2-hydroxymethyltransferase (EC 2.1.2.7), encoded by HPAKL117_00915.
- NH4(+) + dihydrolipoylprotein + (6R)-5,10-methylenetetrahydrofolate <=> (6S)-5,6,7,8-tetrahydrofolate + S(8)-aminomethyldihydrolipoylprotein in the intracellular. S-aminomethyldihydrolipoylprotein:(6S)-tetrahydrofolate aminomethyltransferase (ammonia-forming) (EC 2.1.2.10), encoded by HPAKL117_00915.
- (6R)-5,10-methylenetetrahydrofolate + NAD(+) <=> NADH(2-) + (6R)-5,10-methenyltetrahydrofolate in the intracellular. 5,10-methylenetetrahydrofolate:NAD+ oxidoreductase (EC 1.5.1.15, 1.5.1.5), encoded by HPAKL117_02725.

Genes: HPAKL117_07360, HPAKL117_00915, HPAKL117_06855, HPAKL117_02725, HPAKL117_05370

Subsystem: One carbon pool by folate